L-cysteine biosynthesis VII (from S-sulfo-L-cysteine) in an organism or community that the file does not name
Subsystem of C_symbiosum (DriesClose/Validation-PaRMMoSaHN), a genome-scale metabolic model of an organism or community that the file does not name. It holds 4 reactions and 1 gene.

- Acetyl-CoA + L-Serine → CoA + O-Acetyl-L-serine in the cytosol. acetyl-CoA:L-serine O-acetyltransferase (EC 2.3.1.30), encoded by NOEMGP_15555. KEGG R00586; MetaNetX MNXR104275.
- 2 GSH + Insulin ⇌ Oxidized glutathione + Insulin dithiol in the cytosol. Glutathione:protein-disulfide oxidoreductase (EC 1.8.4.2), no gene assigned.
- Oxidized glutathione + Protein dithiol ⇌ 2 GSH + Protein disulfide in the cytosol. Glutathione:protein-disulfide oxidoreductase (EC 1.8.4.2), no gene assigned. KEGG R03915; MetaNetX MNXR100445.
- 2 GSH + glutaredoxin (oxidized) ⇌ Oxidized glutathione + glutaredoxin (reduced) in the cytosol. glutaredoxin reductase (EC 1.8.4.2), no gene assigned.